One subsystem of Path2Models BMID000000141489, a genome-scale metabolic model of Paenibacillus mucilaginosus 3016: 21 reactions and 29 genes.
The model assigns no subsystems; reactions are grouped by the KEGG pathway of their KEGG reaction, so a group may be only a fragment of its pathway. Arrows are two-way because the pipeline did not curate directions.

1. Acetyl-CoA:acetyl-CoA C-acetyltransferase, EC 2.3.1.16, 2.3.1.9
   CoA + acetoacetyl-CoA(4-) <=> 2 acetyl-CoA(4-)  (intracellular)
   Genes: PM3016_2831
   KEGG R00238

2. acetyl-CoA:oxaloacetate C-acetyltransferase (thioester-hydrolysing), EC 2.3.3.1, 2.3.3.3, 4.1.3.7
   H2O + acetyl-CoA(4-) + oxaloacetate <=> H(+) + CoA + citrate  (intracellular)
   Genes: PM3016_1600 or PM3016_3623
   KEGG R00351

3. L-Glutamate:ammonia ligase (ADP-forming), EC 6.3.1.2
   H(+) + L-glutamine zwitterion + ADP + phosphate <=> NH4(+) + ATP + L-glutamate  (intracellular)
   Genes: PM3016_3154 or PM3016_6369 or PM3016_6185
   KEGG R00253

4. glycine synthase, EC 1.4.4.2, 1.8.1.4, 2.1.2.10
   glycine + (6S)-5,6,7,8-tetrahydrofolate + NAD(+) <=> NADH(2-) + CO(2) + NH4(+) + (6R)-5,10-methylenetetrahydrofolate  (intracellular)
   Genes: PM3016_655 or PM3016_6956 or PM3016_6957
   KEGG R01221

5. 5,10-Methylenetetrahydrofolate:glycine hydroxymethyltransferase, EC 2.1.2.1
   (6R)-5,10-methylenetetrahydrofolate + H2O + glycine <=> L-serine + (6S)-5,6,7,8-tetrahydrofolate  (intracellular)
   Genes: PM3016_41 or PM3016_6957
   KEGG R00945

6. L-Serine:glyoxylate aminotransferase, EC 2.6.1.45
   L-serine + glyoxylate <=> glycine + 3-hydroxypyruvate  (intracellular)
   Genes: PM3016_41
   KEGG R00588

7. hydroxypyruvate aldose-ketose-isomerase, EC 5.3.1.22
   3-hydroxypyruvate <=> 2-hydroxy-3-oxopropanoate  (intracellular)
   Genes: PM3016_2579 or PM3016_6261
   KEGG R01394

8. 10-Formyltetrahydrofolate amidohydrolase, EC 3.5.1.10
   H2O + 10-formyltetrahydrofolate(2-) <=> H(+) + formate + (6S)-5,6,7,8-tetrahydrofolate  (intracellular)
   Genes: PM3016_576
   KEGG R00944

9. N-Formyl-L-kynurenine amidohydrolase, EC 3.5.1.9
   H(+) + L-kynurenine zwitterion + formate <=> N-formyl-L-kynurenine zwitterion + H2O  (intracellular)
   Genes: PM3016_966
   KEGG R01959

10. (S)-malate:NAD+ oxidoreductase, EC 1.1.1.299, 1.1.1.37, 1.1.1.38
   H(+) + NADH(2-) + oxaloacetate <=> NAD(+) + (S)-malate  (intracellular)
   Genes: PM3016_1603
   KEGG R00342

11. meso-tartrate:NAD+ oxidoreductase, EC 1.1.1.93, 1.3.1.7
   H(+) + NADH(2-) + 2-hydroxy-3-oxosuccinate(2-) <=> (2R,3S)-tartrate + NAD(+)  (intracellular)
   Genes: PM3016_2233
   KEGG R02544, R02545

12. R06180, EC 1.1.1.93
   H(+) + NADH(2-) + 2-hydroxy-3-oxosuccinate(2-) <=> NAD(+) + L-tartrate  (intracellular)
   Genes: PM3016_2233
   KEGG R06180

13. Glycolate:NAD+ oxidoreductase, EC 1.1.1.26, 1.1.1.29, 1.1.1.79
   H(+) + NADH(2-) + glyoxylate <=> glycolate + NAD(+)  (intracellular)
   Genes: PM3016_3950
   KEGG R00717

14. Glycolate:oxygen 2-oxidoreductase, EC 1.1.3.-, 1.1.3.15
   hydrogen peroxide + glyoxylate <=> glycolate + dioxygen  (intracellular)
   Genes: PM3016_3950
   KEGG R00475

15. 2-Phosphoglycolate phosphohydrolase, EC 3.1.3.18
   H2O + 2-phosphonatoglycolate(3-) <=> glycolate + phosphate  (intracellular)
   Genes: PM3016_157 or PM3016_2896 or PM3016_7241
   KEGG R01334

16. glycolate:NADP+ oxidoreductase, EC 1.1.1.26, 1.1.1.79
   H(+) + NADPH + glyoxylate <=> glycolate + NADP(+)  (intracellular)
   Genes: PM3016_3950
   KEGG R00465

17. glycolate:acceptor 2-oxidoreductase, EC 1.1.99.14
   AH2 + glyoxylate <=> glycolate + an oxidized electron acceptor  (intracellular)
   Genes: PM3016_3950
   KEGG R00476

18. D-Ribulose 1,5-bisphosphate oxygenase, EC 4.1.1.-, 4.1.1.39
   2 H(+) + 3-phospho-D-glycerate + 2-phosphonatoglycolate(3-) <=> D-ribulose 1,5-bisphosphate(4-) + dioxygen  (intracellular)
   Genes: PM3016_4181 or PM3016_5705
   KEGG R03140

19. hydrogen-peroxide:hydrogen-peroxide oxidoreductase, EC 1.11.1.21, 1.11.1.6
   2 H2O + dioxygen <=> 2 hydrogen peroxide  (intracellular)
   Genes: PM3016_6122 or PM3016_6795 or PM3016_7405
   KEGG R00009

20. ATP:(R)-glycerate 3-phosphotransferase, EC 2.7.1.31
   H(+) + 3-phospho-D-glycerate + ADP <=> D-glycerate + ATP  (intracellular)
   Genes: PM3016_4297
   KEGG R01514

21. 4-hydroxy-2-oxoglutarate glyoxylate-lyase (pyruvate-forming), EC 4.1.1.3, 4.1.2.14, 4.1.3.16
   pyruvate + glyoxylate <=> 4-hydroxy-2-oxoglutarate(2-)  (intracellular)
   Genes: PM3016_1837 or PM3016_4183 or PM3016_506
   KEGG R00470

Genes: PM3016_1600, PM3016_3623, PM3016_1603, PM3016_2831, PM3016_3154, PM3016_6369, PM3016_6185, PM3016_4297, PM3016_41, PM3016_6957, PM3016_966, PM3016_2579, PM3016_6261, PM3016_1837, PM3016_4183, PM3016_506, PM3016_576, PM3016_3950, PM3016_2233, PM3016_4181, PM3016_5705, PM3016_157, PM3016_2896, PM3016_7241, PM3016_655, PM3016_6956, PM3016_6122, PM3016_6795, PM3016_7405

Subsystem: Glyoxylate and dicarboxylate metabolism